Naphthalene degradation - Yersinia pseudotuberculosis MD67
KEGG pathway ypu00626
Organism: Yersinia pseudotuberculosis MD67 (Prokaryotes > Bacteria > Enterobacteria > Yersinia)
Genes are placed on KEGG's reference pathway by orthology. The organism may not use every step.
Class: Metabolism > Xenobiotics biodegradation and metabolism

## Reactions
- 1-Hydroxymethylnaphthalene => 1-Naphthaldehyde. 1-Hydroxymethylnaphthalene + NAD+ <=> 1-Naphthaldehyde + NADH + H+ (R06917, EC 1.1.1.1). Catalysed by S-(hydroxymethyl)glutathione dehydrogenase / alcohol dehydrogenase: BZ21_855; acetaldehyde dehydrogenase / alcohol dehydrogenase: adhE (BZ21_1384); alcohol dehydrogenase: fucO (BZ21_3752).
- (2-Naphthyl)methanol => 2-Naphthaldehyde. (2-Naphthyl)methanol + NAD+ <=> 2-Naphthaldehyde + NADH + H+ (R06927, EC 1.1.1.1). Catalysed by S-(hydroxymethyl)glutathione dehydrogenase / alcohol dehydrogenase: BZ21_855; acetaldehyde dehydrogenase / alcohol dehydrogenase: adhE; alcohol dehydrogenase: fucO.
